Butyrivibrio crossotus DSM 2876 (cgj-tang/MAMBO_MCMC_run): Glycine and Serine Metabolism
Organism: Eshraghiella crossota DSM 2876
3 reactions and 3 genes.
The model file names no subsystems; reactions are grouped by the subsystem or pathway that their identifiers have in BiGG, VMH, KEGG or MetaCyc, so a group may be only a fragment of its pathway.

reaction | equation | compartment | EC | gene rule | PMID
phosphoserine transaminase | 3-phosphonatooxypyruvate(3-) + L-glutamate(1-) -> 2-Oxoglutarate + O-Phospho-L-serine | cytosol | 2.6.1.52 | 511680.4.peg.1691 [g376] | -
phosphoserine phosphatase (L-serine) | H2O + O-Phospho-L-serine -> phosphate + L-serine | cytosol | 3.1.3.3 | 511680.4.peg.808 [g377] | -
glycine hydroxymethyltransferase, reversible | L-serine + 5,6,7,8-Tetrahydrofolate <-> Glycine + H2O + 5,10-Methylenetetrahydrofolate | cytosol | 2.1.2.1 | 511680.4.peg.915 [g203] | -